Lysine degradation - Rhodopseudomonas palustris HaA2
KEGG pathway rpb00310
Organism: Rhodopseudomonas palustris HaA2 (Prokaryotes > Bacteria > Alphaproteobacteria > Rhodopseudomonas)
Genes are placed on KEGG's reference pathway by orthology. The organism may not use every step.
Class: Metabolism > Amino acid metabolism

[Reactions]
5-Aminopentanoate <=> 5-Oxopentanoate. 5-Aminopentanoate + 2-Oxoglutarate <=> 5-Oxopentanoate + L-Glutamate (R02274, EC 2.6.1.48). Catalysed by 4-aminobutyrate aminotransferase / (S)-3-amino-2-methylpropionate transaminase / 5-aminovalerate transaminase: RPB_3137.
5-Oxopentanoate <=> Glutarate. 5-Oxopentanoate + NAD+ + H2O <=> Glutarate + NADH + H+ (R02401, EC 1.2.1.20). Catalysed by succinate-semialdehyde dehydrogenase / glutarate-semialdehyde dehydrogenase: RPB_0577, RPB_3136.
Glutaryl-CoA => Crotonoyl-CoA. Glutaryl-CoA + Electron-transferring flavoprotein <=> Crotonoyl-CoA + Reduced electron-transferring flavoprotein + CO2 (R02488, EC 1.3.8.6). Catalysed by glutaryl-CoA dehydrogenase: RPB_1162.
Crotonoyl-CoA => (S)-3-Hydroxybutanoyl-CoA. (S)-3-Hydroxybutanoyl-CoA <=> Crotonoyl-CoA + H2O (R03026, EC 4.2.1.17). Catalysed by enoyl-CoA hydratase: RPB_3557; 3-hydroxyacyl-CoA dehydrogenase / enoyl-CoA hydratase / 3-hydroxybutyryl-CoA epimerase: RPB_4604.
(S)-3-Hydroxybutanoyl-CoA <=> Acetoacetyl-CoA. (S)-3-Hydroxybutanoyl-CoA + NAD+ <=> Acetoacetyl-CoA + NADH + H+ (R01975, EC 1.1.1.35). Catalysed by 3-hydroxyacyl-CoA dehydrogenase / enoyl-CoA hydratase / 3-hydroxybutyryl-CoA epimerase: RPB_4604.
Acetoacetyl-CoA => Acetyl-CoA. 2 Acetyl-CoA <=> CoA + Acetoacetyl-CoA (R00238, EC 2.3.1.9). Catalysed by acetyl-CoA C-acetyltransferase: RPB_0509, RPB_2101, RPB_2350, RPB_3607, RPB_4151, RPB_4605.
D-Lysine <=> 6-Amino-2-oxohexanoate (R13034). Catalysed by D-lysine oxidase: RPB_3648.
[Dihydrolipoyllysine-residue succinyltransferase] S-glutaryldihydrolipoyllysine => Glutaryl-CoA. Glutaryl-CoA + Enzyme N6-(dihydrolipoyl)lysine <=> CoA + [Dihydrolipoyllysine-residue succinyltransferase] S-glutaryldihydrolipoyllysine (R02571, EC 2.3.1.61). Catalysed by 2-oxoglutarate dehydrogenase E2 component (dihydrolipoamide succinyltransferase): RPB_0277.
Enzyme N6-(dihydrolipoyl)lysine => Enzyme N6-(lipoyl)lysine. Enzyme N6-(dihydrolipoyl)lysine + NAD+ <=> Enzyme N6-(lipoyl)lysine + NADH + H+ (R07618, EC 1.8.1.4). Catalysed by dihydrolipoyl dehydrogenase: RPB_0274, RPB_2766.
L-Lysine <=> (3S)-3,6-Diaminohexanoate (R00461, EC 5.4.3.2). Catalysed by lysine 2,3-aminomutase: RPB_2954.
D-Lysine <=> 6-Amino-2-oxohexanoate. D-Lysine + 2-Oxo acid <=> 6-Amino-2-oxohexanoate + D-Amino acid (R02851, EC 2.6.1.21). Catalysed by D-alanine transaminase: RPB_2879.
4-Trimethylammoniobutanal => 4-Trimethylammoniobutanoate. 4-Trimethylammoniobutanal + NAD+ + H2O <=> 4-Trimethylammoniobutanoate + NADH + H+ (R03283, EC 1.2.1.3). Catalysed by aldehyde dehydrogenase (NAD+): RPB_3249.
